Inositol phosphate metabolism in Streptococcus mutans OMZ175
Subsystem of AGORA2 Streptococcus mutans OMZ175, a genome-scale metabolic model of Streptococcus mutans OMZ175, version 2.01. It holds 6 reactions and 6 genes.

1. ATP:1D-Myo-Inositol-1, 3, 4, 6-Tetrakisphosphate 5-Phosphotransferase (HMR_6568), EC 2.7.1.140
   ATP + myo-inositol 1,3,4,6-tetrakisphosphate(8-) → ADP + proton + myo-inositol 1,3,4,5,6-pentakisphosphate(10-)  (cytosol)
   Genes: SMU109_RS00570 or WP_002262465.1 or SMU109_RS06945
   Rhea 12720; KEGG R03478

2. myo-Inositol-hexakisphosphate 6-phosphohydrolase (MINOHPPH)
   Water + myo-inositol hexakisphosphate(12-) ⇌ myo-inositol 1,3,4,5,6-pentakisphosphate(10-) + hydrogenphosphate  (cytosol)
   Genes: SMU109_RS08390

3. Myo-Inositol 1-Phosphatase (MI1PP), EC 3.1.3.25
   Water + 1D-myo-inositol 1-phosphate(2-) → myo-inositol + hydrogenphosphate  (cytosol)
   Genes: SMU109_RS06730
   Rhea 27673; KEGG R01185; MetaNetX MNXR101570

4. Myo-Inositol 3-Phosphatase (MI3PP), EC 3.1.3.25
   Water + 1D-myo-inositol 3-phosphate(2-) → myo-inositol + hydrogenphosphate  (cytosol)
   Genes: SMU109_RS06730
   Rhea 30742; KEGG R01187; MetaNetX MNXR101574

5. Myo-Inositol 4-Phosphatase (MI4PP), EC 3.1.3.25
   Water + 1D-myo-inositol 4-phosphate(2-) → myo-inositol + hydrogenphosphate  (cytosol)
   Genes: SMU109_RS06730
   Rhea 30738; KEGG R01186; MetaNetX MNXR101579

6. ATP:1-phosphatidyl-1D-myo-inositol-4-phosphate 5-phosphotransferase (PMIPPT)
   ATP + 1-phosphatidyl-1D-myo-inositol 4-phosphate(3-) ⇌ ADP + proton + phosphatidylinositol 4,5-bisphosphate  (cytosol)
   Genes: WP_002261939.1

Genes: SMU109_RS00570, WP_002262465.1, SMU109_RS06945, SMU109_RS06730, SMU109_RS08390, WP_002261939.1